Glycerolipid metabolism in Variovorax paradoxus EPS
Subsystem of Variovorax_paradoxus_EPS_SEED_model (yw595/SEED), a genome-scale metabolic model of Variovorax paradoxus EPS. It holds 3 reactions and 12 genes.
The model file names no subsystems; reactions are grouped by the subsystem or pathway that their identifiers have in BiGG, VMH, KEGG or MetaCyc, so a group may be only a fragment of its pathway.

1. ATP:glycerol 3-phosphotransferase (rxn00615), EC 2.7.1.30
   ATP + Glycerol <=> ADP + Glycerol-3-phosphate  (cytosol)
   Genes: peg.2266

2. Glycerol:NAD+ oxidoreductase (rxn00763), EC 1.1.1.2
   NAD + Glycerol <=> NADH + H+ + D-Glyceraldehyde  (cytosol)
   Genes: (peg.5161) or (peg.2186) or (peg.5749) or (peg.3151)

3. D-Glyceraldehyde:NAD+ oxidoreductase (rxn01286), EC 1.2.1.3
   H2O + NAD + D-Glyceraldehyde <=> NADH + 2 H+ + Glycerate  (cytosol)
   Genes: (peg.3543) or (peg.4388) or (peg.3857) or (peg.3642) or (peg.639) or (peg.1118) or (peg.2577)

Genes: peg.2266, peg.3543, peg.4388, peg.3857, peg.3642, peg.639, peg.1118, peg.2577, peg.5161, peg.2186, peg.5749, peg.3151